A KEGG organism pathway
Organism: Aeromonas media (Prokaryotes > Bacteria > other Gammaproteobacteria > Aeromonas)
Derived from the reference map by orthology, which does not show that the pathway is active here.
Only part of this genome's gene assignments is listed here. (part 4 of 7)

Reaction sequence 56
Step 1: L-Serine <=> O-Acetyl-L-serine. L-Serine + Acetyl-CoA <=> O-Acetyl-L-serine + CoA (R00586, EC 2.3.1.30). Catalysed by serine O-acetyltransferase: B224_5727.
Step 2: O-Acetyl-L-serine + Hydrogen sulfide <=> L-Cysteine. O-Acetyl-L-serine + Hydrogen sulfide <=> L-Cysteine + Acetate (R00897, EC 2.5.1.47). Catalysed by cysteine synthase: B224_3788.

Reaction sequence 57
Step 1: L-Glutamate <=> gamma-L-Glutamyl-L-cysteine. ATP + L-Glutamate + L-Cysteine <=> ADP + Orthophosphate + gamma-L-Glutamyl-L-cysteine (R00894, EC 6.3.2.2). Catalysed by glutamate---cysteine ligase: B224_4499.
Step 2: gamma-L-Glutamyl-L-cysteine <=> Glutathione. ATP + gamma-L-Glutamyl-L-cysteine + Glycine <=> ADP + Orthophosphate + Glutathione (R00497, EC 6.3.2.3). Catalysed by glutathione synthase: B224_1068; glutathione synthase: B224_4154.

Reaction sequence 58
Step 1: Acetyl-CoA <=> Acetyl phosphate. Acetyl-CoA + Orthophosphate <=> CoA + Acetyl phosphate (R00230, EC 2.3.1.8). Catalysed by phosphate acetyltransferase: B224_4452.
Step 2: Acetyl phosphate <=> Acetate. ATP + Acetate <=> ADP + Acetyl phosphate (R00315, EC 2.7.2.1). Catalysed by acetate kinase: B224_4449.

Reaction sequence 59 (genes listed for only part of it)
Step 1: Phosphatidate <=> CDP-diacylglycerol. CTP + Phosphatidate <=> Diphosphate + CDP-diacylglycerol (R01799, EC 2.7.7.41). Catalysed by phosphatidate cytidylyltransferase: B224_4059.
Step 2: CDP-diacylglycerol <=> Phosphatidylserine. CDP-diacylglycerol + L-Serine <=> CMP + Phosphatidylserine (R01800, EC 2.7.8.8). Catalysed by CDP-diacylglycerol---serine O-phosphatidyltransferase: B224_5523.
Step 3: Phosphatidylserine <=> Phosphatidylethanolamine. Reaction R02055.

Reaction sequence 60
Step 1: Starch <=> D-Glucose 1-phosphate. Starch + Orthophosphate <=> Amylose + D-Glucose 1-phosphate (R02111, EC 2.4.1.1). Catalysed by glycogen phosphorylase: B224_2054; 4-alpha-glucanotransferase: B224_5829; pullulanase: B224_5876.
Step 2: D-Glucose 1-phosphate <=> D-Glucose 6-phosphate (R08639, EC 5.4.2.2). Catalysed by phosphoglucomutase: B224_3643.

Reaction sequence 61
Step 1: L-Proline <=> (S)-1-Pyrroline-5-carboxylate. L-Proline + Quinone <=> (S)-1-Pyrroline-5-carboxylate + Hydroquinone (R01253, EC 1.5.5.2). Catalysed by RHH-type transcriptional regulator, proline utilization regulon repressor / proline dehydrogenase / delta 1-pyrroline-5-carboxylate dehydrogenase: B224_4276.
Step 2: (S)-1-Pyrroline-5-carboxylate <=> L-Glutamate 5-semialdehyde. L-Glutamate 5-semialdehyde <=> (S)-1-Pyrroline-5-carboxylate + H2O (R03314). Non-enzymatic.
Step 3: L-Glutamate 5-semialdehyde <=> L-Glutamate. L-Glutamate 5-semialdehyde + NADP+ + H2O <=> L-Glutamate + NADPH + H+ (R13148, EC 1.2.1.88). Catalysed by RHH-type transcriptional regulator, proline utilization regulon repressor / proline dehydrogenase / delta 1-pyrroline-5-carboxylate dehydrogenase: B224_4276.

Reaction sequence 62
Step 1: UDP-glucose <=> UDP-glucuronate. UDP-glucose + H2O + 2 NAD+ <=> UDP-glucuronate + 2 NADH + 2 H+ (R00286, EC 1.1.1.22). Catalysed by UDPglucose 6-dehydrogenase: B224_3392, B224_4341.
Step 2: UDP-glucuronate <=> UDP-D-galacturonate (R01385, EC 5.1.3.6). Catalysed by UDP-glucuronate 4-epimerase: B224_4343.

Reaction sequence 63 (genes listed for only part of it)
Step 1: Acetyl-CoA <=> Pyruvate. Reaction R01196 (B224_3690), as in the alternative to steps 1-3 of reaction sequence 48. Alternatively: Reaction R10866 (B224_3690), as in the alternative to steps 1-3 of reaction sequence 48.
Step 2: Pyruvate <=> Phosphoenolpyruvate. ATP + Pyruvate + H2O <=> AMP + Phosphoenolpyruvate + Orthophosphate (R00199, EC 2.7.9.2). Catalysed by pyruvate, water dikinase: B224_2963.
Step 3: Phosphoenolpyruvate <=> Oxaloacetate. Orthophosphate + Oxaloacetate <=> H2O + Phosphoenolpyruvate + CO2 (R00345, EC 4.1.1.31). Catalysed by phosphoenolpyruvate carboxylase: B224_0323.
Step 4: Oxaloacetate <=> (S)-Malate. Reaction R00342 (B224_4585), as in step 10 of reaction sequence 3.
Step 5: (S)-Malate <=> Fumarate. Reaction R01082 (B224_2048, B224_4270), as in step 9 of reaction sequence 3.
Step 6: Fumarate <=> Succinate. Reaction R02164 (B224_2700, B224_2699, B224_2703, B224_2702, B224_0930, B224_0932, B224_0933, B224_0934), as in step 8 of reaction sequence 3.
Step 7: Succinate <=> Succinyl-CoA. Reaction R00405 (B224_2691, B224_2693), as in step 7 of reaction sequence 3.
Step 8: Succinyl-CoA <=> 2-Oxoglutarate. Reaction R01197.
Step 9: 2-Oxoglutarate <=> Isocitrate. Reaction R00267 (B224_1276), as in step 3 of reaction sequence 3.
Step 10: Isocitrate <=> cis-Aconitate. Reaction R01900 (B224_0132), as in step 2 of reaction sequence 3.
Step 11: cis-Aconitate <=> Citrate. Reaction R01325 (B224_0132), as in step 2 of reaction sequence 3.
Step 12: Citrate <=> (3S)-Citryl-CoA. Reaction R01322.
Step 13: (3S)-Citryl-CoA <=> Oxaloacetate + Acetyl-CoA. Reaction R00354.

Reaction sequence 64 (genes listed for only part of it)
Step 1: beta-D-Glucose 6-phosphate <=> D-Glucono-1,5-lactone 6-phosphate. Reaction R02736 or R10907.
Step 2: D-Glucono-1,5-lactone 6-phosphate <=> 6-Phospho-D-gluconate. D-Glucono-1,5-lactone 6-phosphate + H2O <=> 6-Phospho-D-gluconate (R02035, EC 3.1.1.31). Catalysed by 6-phosphogluconolactonase: B224_1224.
Step 3: 6-Phospho-D-gluconate <=> D-Ribulose 5-phosphate. Reaction R01528 or R10221.
Step 4: D-Ribulose 5-phosphate <=> D-Xylulose 5-phosphate. Reaction R01529 (B224_0891), as in step 4 of reaction sequence 34.
Step 5: From the product of step 3: D-Ribulose 5-phosphate <=> D-Ribose 5-phosphate. Reaction R01056 (B224_3018), as in step 5 of reaction sequence 34.
Step 6: D-Ribose 5-phosphate + D-Xylulose 5-phosphate <=> Sedoheptulose 7-phosphate + D-Glyceraldehyde 3-phosphate. Reaction R01641 (B224_1074), as in step 3 of reaction sequence 34.
Step 7: Sedoheptulose 7-phosphate + D-Glyceraldehyde 3-phosphate <=> D-Erythrose 4-phosphate + D-Fructose 6-phosphate. Reaction R08575 (B224_1058), as in step 2 of reaction sequence 34.
Step 8: D-Erythrose 4-phosphate + D-Xylulose 5-phosphate <=> D-Fructose 6-phosphate + D-Glyceraldehyde 3-phosphate. Reaction R01067 (B224_1074), as in step 1 of reaction sequence 34.
Step 9: D-Fructose 6-phosphate <=> alpha-D-Glucose 6-phosphate. Reaction R13199 (B224_5260), as in step 2 of reaction sequence 7.
Step 10: alpha-D-Glucose 6-phosphate <=> beta-D-Glucose 6-phosphate (R02739, EC 5.1.3.15, 5.3.1.9). Catalysed by glucose-6-phosphate 1-epimerase: B224_5831; glucose-6-phosphate isomerase: B224_5260.

Reaction sequence 65 (genes listed for only part of it)
Step 1: Malonyl-[acyl-carrier protein] <=> Malonyl-[acp] methyl ester. S-Adenosyl-L-methionine + Malonyl-[acyl-carrier protein] <=> S-Adenosyl-L-homocysteine + Malonyl-[acp] methyl ester (R09543, EC 2.1.1.197). Catalysed by malonyl-CoA O-methyltransferase: B224_3698.
Step 2: Malonyl-[acp] methyl ester <=> 3-Ketoglutaryl-[acp] methyl ester. Malonyl-[acp] methyl ester + Malonyl-[acyl-carrier protein] <=> 3-Ketoglutaryl-[acp] methyl ester + CO2 + Acyl-carrier protein (R10115, EC 2.3.1.41). Catalysed by 3-oxoacyl-[acyl-carrier-protein] synthase I: B224_2710.
Step 3: 3-Ketoglutaryl-[acp] methyl ester <=> 3-Hydroxyglutaryl-[acp] methyl ester. 3-Ketoglutaryl-[acp] methyl ester + NADPH + H+ <=> 3-Hydroxyglutaryl-[acp] methyl ester + NADP+ (R10116, EC 1.1.1.100). Catalysed by 3-oxoacyl-[acyl-carrier protein] reductase: B224_2527.
Step 4: 3-Hydroxyglutaryl-[acp] methyl ester <=> Enoylglutaryl-[acp] methyl ester. 3-Hydroxyglutaryl-[acp] methyl ester <=> Enoylglutaryl-[acp] methyl ester + H2O (R10117, EC 4.2.1.59). Catalysed by 3-hydroxyacyl-[acyl-carrier-protein] dehydratase: B224_4049.
Step 5: Enoylglutaryl-[acp] methyl ester <=> Glutaryl-[acp] methyl ester. Reaction R10118.
Step 6: Glutaryl-[acp] methyl ester <=> 3-Ketopimeloyl-[acp] methyl ester. Glutaryl-[acp] methyl ester + Malonyl-[acyl-carrier protein] <=> 3-Ketopimeloyl-[acp] methyl ester + CO2 + Acyl-carrier protein (R10119, EC 2.3.1.41). Catalysed by 3-oxoacyl-[acyl-carrier-protein] synthase I: B224_2710.
Step 7: 3-Ketopimeloyl-[acp] methyl ester <=> 3-Hydroxypimeloyl-[acp] methyl ester. 3-Ketopimeloyl-[acp] methyl ester + NADPH + H+ <=> 3-Hydroxypimeloyl-[acp] methyl ester + NADP+ (R10120, EC 1.1.1.100). Catalysed by 3-oxoacyl-[acyl-carrier protein] reductase: B224_2527.
Step 8: 3-Hydroxypimeloyl-[acp] methyl ester <=> Enoylpimeloyl-[acp] methyl ester. 3-Hydroxypimeloyl-[acp] methyl ester <=> Enoylpimeloyl-[acp] methyl ester + H2O (R10121, EC 4.2.1.59). Catalysed by 3-hydroxyacyl-[acyl-carrier-protein] dehydratase: B224_4049.
Step 9: Enoylpimeloyl-[acp] methyl ester <=> Pimeloyl-[acyl-carrier protein] methyl ester. Reaction R10122.
Step 10: Pimeloyl-[acyl-carrier protein] methyl ester <=> Pimeloyl-[acyl-carrier protein]. Pimeloyl-[acyl-carrier protein] methyl ester + H2O <=> Pimeloyl-[acyl-carrier protein] + Methanol (R09725, EC 3.1.1.85). Catalysed by pimeloyl-[acyl-carrier protein] methyl ester esterase: B224_5541.

Reaction sequence 66 (genes listed for only part of it)
Step 1: L-Aspartate <=> 4-Phospho-L-aspartate. Reaction R00480 (B224_1547, B224_4714, B224_0306), as in step 1 of reaction sequence 14.
Step 2: 4-Phospho-L-aspartate <=> L-Aspartate 4-semialdehyde. Reaction R02291.
Step 3: L-Aspartate 4-semialdehyde <=> L-Homoserine. L-Homoserine + NAD+ <=> L-Aspartate 4-semialdehyde + NADH + H+ (R01773, EC 1.1.1.3). Catalysed by bifunctional aspartokinase / homoserine dehydrogenase 2: B224_0306. Alternatively: L-Homoserine + NADP+ <=> L-Aspartate 4-semialdehyde + NADPH + H+ (R01775, EC 1.1.1.3). Catalysed by bifunctional aspartokinase / homoserine dehydrogenase 2: B224_0306.
Step 4: L-Homoserine <=> O-Succinyl-L-homoserine. Reaction R01777.
Step 5: O-Succinyl-L-homoserine <=> L-Cystathionine. O-Succinyl-L-homoserine + L-Cysteine <=> L-Cystathionine + Succinate (R03260, EC 2.5.1.48). Catalysed by cystathionine gamma-synthase: B224_0304.
Step 6: From the product of step 3: L-Homoserine <=> O-Phospho-L-homoserine. Reaction R01771.
Step 7: O-Phospho-L-homoserine <=> L-Cystathionine. Reaction R13363.
Step 8: L-Cystathionine <=> L-Homocysteine. L-Cystathionine + H2O <=> L-Homocysteine + Ammonia + Pyruvate (R01286, EC 4.4.1.13). Catalysed by cysteine-S-conjugate beta-lyase: B224_1096.
Step 9: L-Homocysteine <=> L-Methionine. 5-Methyltetrahydrofolate + L-Homocysteine <=> Tetrahydrofolate + L-Methionine (R00946, EC 2.1.1.13). Catalysed by 5-methyltetrahydrofolate--homocysteine methyltransferase: B224_6020. Alternatively: 5-Methyltetrahydropteroyltri-L-glutamate + L-Homocysteine <=> Tetrahydropteroyltri-L-glutamate + L-Methionine (R04405, EC 2.1.1.14). Catalysed by 5-methyltetrahydropteroyltriglutamate--homocysteine methyltransferase: B224_1972.

Reaction sequence 67 (genes listed for only part of it)
Step 1: D-Glyceraldehyde 3-phosphate + Pyruvate <=> 1-Deoxy-D-xylulose 5-phosphate. Pyruvate + D-Glyceraldehyde 3-phosphate <=> 1-Deoxy-D-xylulose 5-phosphate + CO2 (R05636, EC 2.2.1.7). Catalysed by 1-deoxy-D-xylulose-5-phosphate synthase: B224_0836.
Step 2: 1-Deoxy-D-xylulose 5-phosphate <=> 2-C-Methyl-D-erythritol 4-phosphate. 2-C-Methyl-D-erythritol 4-phosphate + NADP+ <=> 1-Deoxy-D-xylulose 5-phosphate + NADPH + H+ (R05688, EC 1.1.1.267). Catalysed by 1-deoxy-D-xylulose-5-phosphate reductoisomerase: B224_4058.
Step 3: 2-C-Methyl-D-erythritol 4-phosphate <=> 4-(Cytidine 5'-diphospho)-2-C-methyl-D-erythritol. 2-C-Methyl-D-erythritol 4-phosphate + CTP <=> 4-(Cytidine 5'-diphospho)-2-C-methyl-D-erythritol + Diphosphate (R05633, EC 2.7.7.60). Catalysed by 2-C-methyl-D-erythritol 4-phosphate cytidylyltransferase: B224_0408.
Step 4: 4-(Cytidine 5'-diphospho)-2-C-methyl-D-erythritol <=> 2-Phospho-4-(cytidine 5'-diphospho)-2-C-methyl-D-erythritol. Reaction R05634.
Step 5: 2-Phospho-4-(cytidine 5'-diphospho)-2-C-methyl-D-erythritol <=> 2-C-Methyl-D-erythritol 2,4-cyclodiphosphate. 2-Phospho-4-(cytidine 5'-diphospho)-2-C-methyl-D-erythritol <=> 2-C-Methyl-D-erythritol 2,4-cyclodiphosphate + CMP (R05637, EC 4.6.1.12). Catalysed by 2-C-methyl-D-erythritol 2,4-cyclodiphosphate synthase: B224_0409.
Step 6: 2-C-Methyl-D-erythritol 2,4-cyclodiphosphate <=> 1-Hydroxy-2-methyl-2-butenyl 4-diphosphate. 2-C-Methyl-D-erythritol 2,4-cyclodiphosphate + 2 Reduced ferredoxin <=> 1-Hydroxy-2-methyl-2-butenyl 4-diphosphate + H2O + 2 Oxidized ferredoxin (R08689, EC 1.17.7.1). Catalysed by (E)-4-hydroxy-3-methylbut-2-enyl-diphosphate synthase: B224_2767. Alternatively: 1-Hydroxy-2-methyl-2-butenyl 4-diphosphate + H2O + Oxidized flavodoxin <=> 2-C-Methyl-D-erythritol 2,4-cyclodiphosphate + Reduced flavodoxin (R10859, EC 1.17.7.3). Catalysed by (E)-4-hydroxy-3-methylbut-2-enyl-diphosphate synthase: B224_2767.
Step 7: 1-Hydroxy-2-methyl-2-butenyl 4-diphosphate <=> Isopentenyl diphosphate. 1-Hydroxy-2-methyl-2-butenyl 4-diphosphate + 2 Reduced ferredoxin + 2 H+ <=> Isopentenyl diphosphate + 2 Oxidized ferredoxin + H2O (R05884, EC 1.17.7.4). Catalysed by 4-hydroxy-3-methylbut-2-en-1-yl diphosphate reductase: B224_4548.
Step 8: Isopentenyl diphosphate <=> Dimethylallyl diphosphate. Reaction R01123.

Reaction sequence 68 (genes listed for only part of it)
Step 1: L-Glutamate <=> N-Acetyl-L-glutamate. Reaction R00259 (B224_1549), as in step 1 of reaction sequence 28.
Step 2: N-Acetyl-L-glutamate <=> N-Acetyl-L-glutamate 5-phosphate. Reaction R02649 (B224_0327), as in step 2 of reaction sequence 28.
Step 3: N-Acetyl-L-glutamate 5-phosphate <=> N-Acetyl-L-glutamate 5-semialdehyde. Reaction R03443 (B224_0326), as in step 3 of reaction sequence 28.
Step 4: N-Acetyl-L-glutamate 5-semialdehyde <=> N-Acetylornithine. Reaction R02283 (B224_1017), as in step 4 of reaction sequence 28.
Step 5: N-Acetylornithine + Carbamoyl phosphate <=> N-Acetyl-L-citrulline. Reaction R07245.
Step 6: N-Acetyl-L-citrulline <=> L-Citrulline. N-Acetyl-L-citrulline + H2O <=> Acetate + L-Citrulline (R09107, EC 3.5.1.16). Catalysed by acetylornithine deacetylase: B224_0325.
Step 7: L-Citrulline + L-Aspartate <=> N-(L-Arginino)succinate. ATP + L-Citrulline + L-Aspartate <=> AMP + Diphosphate + N-(L-Arginino)succinate (R01954, EC 6.3.4.5). Catalysed by argininosuccinate synthase: B224_0330.
Step 8: N-(L-Arginino)succinate <=> L-Arginine + Fumarate. N-(L-Arginino)succinate <=> Fumarate + L-Arginine (R01086, EC 4.3.2.1). Catalysed by argininosuccinate lyase: B224_0332.

Reaction sequence 69 (genes listed for only part of it)
Step 1: GTP <=> Formamidopyrimidine nucleoside triphosphate. Reaction R00428 (B224_3551), as in step 1 of reaction sequence 4.
Step 2: Formamidopyrimidine nucleoside triphosphate <=> 2,5-Diaminopyrimidine nucleoside triphosphate. Reaction R05046 (B224_3551), as in step 2 of reaction sequence 4.
Step 3: 2,5-Diaminopyrimidine nucleoside triphosphate <=> 2,5-Diamino-6-(5'-triphosphoryl-3',4'-trihydroxy-2'-oxopentyl)-amino-4-oxopyrimidine. Reaction R05048 (B224_3551), as in step 3 of reaction sequence 4.
Step 4: 2,5-Diamino-6-(5'-triphosphoryl-3',4'-trihydroxy-2'-oxopentyl)-amino-4-oxopyrimidine <=> 7,8-Dihydroneopterin 3'-triphosphate. Reaction R04639 (B224_3551), as in step 4 of reaction sequence 4.
Step 5: 7,8-Dihydroneopterin 3'-triphosphate <=> 6-Carboxy-5,6,7,8-tetrahydropterin. Reaction R09959.
Step 6: 6-Carboxy-5,6,7,8-tetrahydropterin <=> 7-Carboxy-7-carbaguanine. 6-Carboxy-5,6,7,8-tetrahydropterin <=> 7-Carboxy-7-carbaguanine + Ammonia (R10002, EC 4.3.99.3). Catalysed by 7-carboxy-7-deazaguanine synthase: B224_1865.
Step 7: 7-Carboxy-7-carbaguanine <=> 7-Cyano-7-carbaguanine. 2 ATP + Ammonia + 7-Carboxy-7-carbaguanine <=> 2 AMP + 2 Diphosphate + 7-Cyano-7-carbaguanine (R09978, EC 6.3.4.20). Catalysed by 7-cyano-7-deazaguanine synthase: B224_1863.
Step 8: 7-Cyano-7-carbaguanine <=> 7-Aminomethyl-7-carbaguanine. 7-Aminomethyl-7-carbaguanine + 2 NADP+ <=> 7-Cyano-7-carbaguanine + 2 NADPH + 2 H+ (R07605, EC 1.7.1.13). Catalysed by 7-cyano-7-deazaguanine reductase: B224_4087.

Reaction sequence 70 (genes listed for only part of it)
Step 1: Glycine <=> L-Serine. Reaction R00945 (B224_0815), as in step 1 of reaction sequence 41.
Step 2: L-Serine <=> Hydroxypyruvate. Reaction R00588.
Step 3: Hydroxypyruvate <=> D-Glycerate. D-Glycerate + NAD+ <=> Hydroxypyruvate + NADH + H+ (R01388, EC 1.1.1.29). Catalysed by glycerate dehydrogenase: B224_0955.
Step 4: D-Glycerate <=> 2-Phospho-D-glycerate. D-Glycerate + ATP <=> 2-Phospho-D-glycerate + ADP (R08572, EC 2.7.1.165). Catalysed by glycerate 2-kinase: B224_4611.
Step 5: 2-Phospho-D-glycerate <=> Phosphoenolpyruvate. Reaction R00658 (B224_0405), as in step 9 of reaction sequence 7.
Step 6: Phosphoenolpyruvate <=> Oxaloacetate. Reaction R00345 (B224_0323), as in step 3 of reaction sequence 63.
Step 7: Oxaloacetate <=> (S)-Malate. Reaction R00342 (B224_4585), as in step 10 of reaction sequence 3.
Step 8: (S)-Malate <=> L-Malyl-CoA. Reaction R01256.
Step 9: L-Malyl-CoA <=> Glyoxylate. Reaction R00473.
Step 10: Glyoxylate <=> Glycine. Reaction R00588.

Reaction sequence 71
Step 1: L-Valine <=> 3-Methyl-2-oxobutanoic acid. Reaction R01214 (B224_5206), as in step 5 of reaction sequence 6.
Step 2: 3-Methyl-2-oxobutanoic acid <=> 2-Dehydropantoate. 5,10-Methylenetetrahydrofolate + 3-Methyl-2-oxobutanoic acid + H2O <=> Tetrahydrofolate + 2-Dehydropantoate (R01226, EC 2.1.2.11). Catalysed by 3-methyl-2-oxobutanoate hydroxymethyltransferase: B224_0486.
Step 3: 2-Dehydropantoate <=> (R)-Pantoate. (R)-Pantoate + NADP+ <=> 2-Dehydropantoate + NADPH + H+ (R02472, EC 1.1.1.169). Catalysed by 2-dehydropantoate 2-reductase: B224_4132.
Step 4: New starting compound: L-Aspartate <=> beta-Alanine. L-Aspartate <=> beta-Alanine + CO2 (R00489, EC 4.1.1.15). Catalysed by glutamate decarboxylase: B224_0545.
Step 5: (R)-Pantoate + beta-Alanine <=> Pantothenate. ATP + (R)-Pantoate + beta-Alanine <=> AMP + Diphosphate + Pantothenate (R02473, EC 6.3.2.1). Catalysed by pantoate--beta-alanine ligase: B224_0485.

Reaction sequence 72 (genes listed for only part of it)
Step 1: L-Arginine <=> N2-Succinyl-L-arginine. Succinyl-CoA + L-Arginine <=> CoA + N2-Succinyl-L-arginine (R00832, EC 2.3.1.109). Catalysed by arginine N-succinyltransferase: B224_1019.
Step 2: N2-Succinyl-L-arginine <=> N2-Succinyl-L-ornithine. N2-Succinyl-L-arginine + 2 H2O <=> N2-Succinyl-L-ornithine + CO2 + 2 Ammonia (R04189, EC 3.5.3.23). Catalysed by succinylarginine dihydrolase: B224_1104.
Step 3: N2-Succinyl-L-ornithine <=> N-Succinyl-L-glutamate 5-semialdehyde. Reaction R04217.
Step 4: N-Succinyl-L-glutamate 5-semialdehyde <=> N-Succinyl-L-glutamate. N-Succinyl-L-glutamate 5-semialdehyde + NAD+ + H2O <=> N-Succinyl-L-glutamate + NADH + H+ (R05049, EC 1.2.1.71). Catalysed by succinylglutamic semialdehyde dehydrogenase: B224_1021.
Step 5: N-Succinyl-L-glutamate <=> L-Glutamate. N-Succinyl-L-glutamate + H2O <=> L-Glutamate + Succinate (R00411, EC 3.5.1.96). Catalysed by succinylglutamate desuccinylase: B224_3293.

Reaction sequence 73 (genes listed for only part of it)
Step 1: AMP <=> IMP. Reaction R00181.
Step 2: IMP <=> Inosine. IMP + H2O <=> Inosine + Orthophosphate (R01126, EC 3.1.3.5, 3.1.3.-). Catalysed by 5'-nucleotidase: B224_2878; 5'/3'-nucleotidase: B224_0412; 5'-nucleotidase / UDP-sugar diphosphatase: B224_4285; GMP/IMP 5'-nucleotidase: B224_0295.
Step 3: From the substrate of step 1: AMP <=> Adenosine. AMP + H2O <=> Adenosine + Orthophosphate (R00183, EC 3.1.3.5). Catalysed by 5'-nucleotidase: B224_2878; 5'/3'-nucleotidase: B224_0412; 5'-nucleotidase / UDP-sugar diphosphatase: B224_4285.
Step 4: Adenosine <=> Inosine. Adenosine + H2O <=> Inosine + Ammonia (R01560, EC 3.5.4.4). Catalysed by adenosine deaminase: B224_5501; purine-nucleoside/S-methyl-5'-thioadenosine phosphorylase / adenosine deaminase: B224_5050.
Step 5: Inosine <=> Hypoxanthine. Inosine + Orthophosphate <=> Hypoxanthine + alpha-D-Ribose 1-phosphate (R01863, EC 2.4.2.1). Catalysed by purine-nucleoside phosphorylase: B224_4657; purine-nucleoside/S-methyl-5'-thioadenosine phosphorylase / adenosine deaminase: B224_5050; purine/pyrimidine-nucleoside phosphorylase: B224_2137.
Step 6: Hypoxanthine <=> Xanthine. Reaction R01768 or R01769.
Step 7: Xanthine <=> Urate. Reaction R02103 or R02107.

Reaction sequence 74 (genes listed for only part of it)
Step 1: beta-D-Glucose 6-phosphate <=> D-Glucono-1,5-lactone 6-phosphate. Reaction R02736.
Step 2: D-Glucono-1,5-lactone 6-phosphate <=> 6-Phospho-D-gluconate. Reaction R02035 (B224_1224), as in step 2 of reaction sequence 64.
Step 3: 6-Phospho-D-gluconate <=> 2-Dehydro-3-deoxy-6-phospho-D-gluconate. 6-Phospho-D-gluconate <=> 2-Dehydro-3-deoxy-6-phospho-D-gluconate + H2O (R02036, EC 4.2.1.12). Catalysed by phosphogluconate dehydratase: B224_5526.
Step 4: 2-Dehydro-3-deoxy-6-phospho-D-gluconate <=> D-Glyceraldehyde 3-phosphate + Pyruvate (R05605, EC 4.1.2.14). Catalysed by 2-dehydro-3-deoxyphosphogluconate aldolase / (4S)-4-hydroxy-2-oxoglutarate aldolase: B224_5527.

Reaction sequence 75 (genes listed for only part of it)
Step 1: Pyruvate <=> (R)-2-Methylmalate. Reaction R07399.
Step 2: (R)-2-Methylmalate <=> 2-Methylmaleate. (R)-2-Methylmalate <=> 2-Methylmaleate + H2O (R03896, EC 4.2.1.35). Catalysed by 3-isopropylmalate/(R)-2-methylmalate dehydratase large subunit: B224_4466; 3-isopropylmalate/(R)-2-methylmalate dehydratase small subunit: B224_4467.
Step 3: 2-Methylmaleate <=> D-erythro-3-Methylmalate. 2-Methylmaleate + H2O <=> D-erythro-3-Methylmalate (R03898, EC 4.2.1.35). Catalysed by 3-isopropylmalate/(R)-2-methylmalate dehydratase large subunit: B224_4466; 3-isopropylmalate/(R)-2-methylmalate dehydratase small subunit: B224_4467.
Step 4: D-erythro-3-Methylmalate <=> 2-Oxobutanoate. 2-Oxobutanoate + CO2 + NADH + H+ <=> D-erythro-3-Methylmalate + NAD+ (R00994, EC 1.1.1.85). Catalysed by 3-isopropylmalate dehydrogenase: B224_4464.

Reaction sequence 76 (genes listed for only part of it)
Step 1: Acetyl-CoA <=> Malonyl-CoA. ATP + Acetyl-CoA + HCO3- <=> ADP + Orthophosphate + Malonyl-CoA (R00742, EC 6.4.1.2). Catalysed by acetyl-CoA carboxylase, biotin carboxylase subunit: B224_0793; acetyl-CoA carboxylase carboxyl transferase subunit alpha: B224_4041; acetyl-CoA carboxylase carboxyl transferase subunit beta: B224_2941; acetyl-CoA carboxylase biotin carboxyl carrier protein: B224_0795.
Step 2: Malonyl-CoA <=> Malonyl-[acyl-carrier protein]. Malonyl-CoA + Acyl-carrier protein <=> CoA + Malonyl-[acyl-carrier protein] (R01626, EC 2.3.1.39). Catalysed by [acyl-carrier-protein] S-malonyltransferase: B224_2288.
Step 3: From the substrate of step 1: Acetyl-CoA <=> Acetyl-[acyl-carrier protein]. Reaction R01624.
Step 4: Acetyl-[acyl-carrier protein] + Malonyl-[acyl-carrier protein] <=> Acetoacetyl-[acp]. Reaction R04355 (B224_2710), as in step 1 of reaction sequence 1.

Reaction sequence 77 (genes listed for only part of it)
Step 1: L-Methionine <=> S-Adenosyl-L-methionine. Orthophosphate + Diphosphate + S-Adenosyl-L-methionine <=> ATP + L-Methionine + H2O (R00177, EC 2.5.1.6). Catalysed by S-adenosylmethionine synthetase: B224_1073.
Step 2: S-Adenosyl-L-methionine <=> S-Adenosyl-L-homocysteine. Reaction R10404.
Step 3: S-Adenosyl-L-homocysteine <=> S-Ribosyl-L-homocysteine. S-Adenosyl-L-homocysteine + H2O <=> S-Ribosyl-L-homocysteine + Adenine (R00194, EC 3.2.2.9). Catalysed by adenosylhomocysteine nucleosidase: B224_1443.
Step 4: S-Ribosyl-L-homocysteine <=> L-Homocysteine. S-Ribosyl-L-homocysteine <=> (S)-4,5-Dihydroxypentane-2,3-dione + L-Homocysteine (R01291, EC 4.4.1.21). Catalysed by S-ribosylhomocysteine lyase: B224_4527.
Step 5: L-Homocysteine <=> L-Cystathionine. Reaction R10305.
Step 6: L-Cystathionine <=> L-Cysteine. Reaction R01001.

Reaction sequence 78 (genes listed for only part of it)
Step 1: D-Glucose 1-phosphate <=> dTDP-glucose. dTTP + D-Glucose 1-phosphate <=> Diphosphate + dTDP-glucose (R02328, EC 2.7.7.24). Catalysed by glucose-1-phosphate thymidylyltransferase: B224_3399.
Step 2: dTDP-glucose <=> dTDP-4-oxo-6-deoxy-D-glucose. dTDP-glucose <=> dTDP-4-oxo-6-deoxy-D-glucose + H2O (R06513, EC 4.2.1.46). Catalysed by dTDP-glucose 4,6-dehydratase: B224_3333, B224_3397.
Step 3: dTDP-4-oxo-6-deoxy-D-glucose <=> dTDP-4-dehydro-beta-L-rhamnose. Reaction R06514.
Step 4: dTDP-4-dehydro-beta-L-rhamnose <=> dTDP-L-rhamnose. dTDP-L-rhamnose + NADP+ <=> dTDP-4-dehydro-beta-L-rhamnose + NADPH + H+ (R02777, EC 1.1.1.133). Catalysed by dTDP-4-dehydrorhamnose reductase: B224_3331, B224_3398.

Reaction sequence 79 (genes listed for only part of it)
Step 1: GMP <=> Guanosine. GMP + H2O <=> Guanosine + Orthophosphate (R01227, EC 3.1.3.5, 3.1.3.-). Catalysed by 5'-nucleotidase: B224_2878; 5'/3'-nucleotidase: B224_0412; 5'-nucleotidase / UDP-sugar diphosphatase: B224_4285; GMP/IMP 5'-nucleotidase: B224_0295.
Step 2: Guanosine <=> Guanine. Guanosine + Orthophosphate <=> Guanine + alpha-D-Ribose 1-phosphate (R02147, EC 2.4.2.1). Catalysed by purine-nucleoside phosphorylase: B224_4657; purine-nucleoside/S-methyl-5'-thioadenosine phosphorylase / adenosine deaminase: B224_5050; purine/pyrimidine-nucleoside phosphorylase: B224_2137.
Step 3: Guanine <=> Xanthine. Guanine + H2O <=> Xanthine + Ammonia (R01676, EC 3.5.4.3). Catalysed by guanine deaminase: B224_3507.
Step 4: Xanthine <=> Urate. Reaction R02103 or R02107.

Reaction sequence 80 (genes listed for only part of it)
Step 1: 5-(2-Hydroxyethyl)-4-methylthiazole <=> 4-Methyl-5-(2-phosphooxyethyl)thiazole. Reaction R04448.
Step 2: New starting compound: 4-Amino-5-hydroxymethyl-2-methylpyrimidine <=> 4-Amino-2-methyl-5-(phosphooxymethyl)pyrimidine. ATP + 4-Amino-5-hydroxymethyl-2-methylpyrimidine <=> ADP + 4-Amino-2-methyl-5-(phosphooxymethyl)pyrimidine (R03471, EC 2.7.1.49). Catalysed by hydroxymethylpyrimidine kinase / phosphomethylpyrimidine kinase / thiamine-phosphate diphosphorylase: B224_6006.
Step 3: 4-Amino-2-methyl-5-(phosphooxymethyl)pyrimidine <=> 4-Amino-5-hydroxymethyl-2-methylpyrimidine diphosphate. Reaction R04509 (B224_6006), as in step 7 of reaction sequence 16.
Step 4: 4-Amino-5-hydroxymethyl-2-methylpyrimidine diphosphate + 4-Methyl-5-(2-phosphooxyethyl)thiazole <=> Thiamin monophosphate. 4-Amino-5-hydroxymethyl-2-methylpyrimidine diphosphate + 4-Methyl-5-(2-phosphooxyethyl)thiazole <=> Diphosphate + Thiamin monophosphate (R03223, EC 2.5.1.3). Catalysed by hydroxymethylpyrimidine kinase / phosphomethylpyrimidine kinase / thiamine-phosphate diphosphorylase: B224_6006.

Reaction sequence 81 (genes listed for only part of it)
Step 1: Dimethylallyl diphosphate + Isopentenyl diphosphate <=> Geranyl diphosphate. Dimethylallyl diphosphate + Isopentenyl diphosphate <=> Diphosphate + Geranyl diphosphate (R01658, EC 2.5.1.1). Catalysed by farnesyl diphosphate synthase: B224_0838.
Step 2: Geranyl diphosphate + Isopentenyl diphosphate <=> trans,trans-Farnesyl diphosphate. Geranyl diphosphate + Isopentenyl diphosphate <=> Diphosphate + trans,trans-Farnesyl diphosphate (R02003, EC 2.5.1.10). Catalysed by farnesyl diphosphate synthase: B224_0838.
Step 3: trans,trans-Farnesyl diphosphate + Isopentenyl diphosphate <=> Geranylgeranyl diphosphate. Reaction R02061.

Reaction sequence 82 (genes listed for only part of it)
Step 1: L-Arginine <=> Agmatine. L-Arginine <=> Agmatine + CO2 (R00566, EC 4.1.1.19). Catalysed by arginine decarboxylase: B224_3529.
Step 2: Agmatine <=> Putrescine. Reaction R01157.
Step 3: New starting compound: S-Adenosyl-L-methionine <=> S-Adenosylmethioninamine. Reaction R00178.
Step 4: S-Adenosylmethioninamine + Putrescine <=> Spermidine. S-Adenosylmethioninamine + Putrescine <=> 5'-Methylthioadenosine + Spermidine (R01920, EC 2.5.1.16). Catalysed by spermidine synthase: B224_5516.

Reaction sequence 83 (genes listed for only part of it)
Step 1: Triacylglycerol <=> 1,2-Diacyl-sn-glycerol. Triacylglycerol + H2O <=> 1,2-Diacyl-sn-glycerol + Fatty acid (R02250, EC 3.1.1.3). Catalysed by triacylglycerol lipase: B224_4857.
Step 2: 1,2-Diacyl-sn-glycerol <=> 1-Acylglycerol. 1,2-Diacyl-sn-glycerol + H2O <=> 1-Acylglycerol + Fatty acid (R02687, EC 3.1.1.3). Catalysed by triacylglycerol lipase: B224_4857.
Step 3: 1-Acylglycerol <=> Glycerol. Reaction R01351.

Reaction sequence 84 (genes listed for only part of it)
Step 1: Sedoheptulose 7-phosphate <=> D-glycero-alpha-D-manno-Heptose 7-phosphate (R09769, EC 5.3.1.28). Catalysed by D-sedoheptulose 7-phosphate isomerase: B224_3591.
Step 2: D-glycero-alpha-D-manno-Heptose 7-phosphate <=> D-glycero-alpha-D-manno-Heptose 1,7-bisphosphate. Reaction R09770.
Step 3: D-glycero-alpha-D-manno-Heptose 1,7-bisphosphate <=> D-glycero-alpha-D-manno-Heptose 1-phosphate. D-glycero-alpha-D-manno-Heptose 1,7-bisphosphate + H2O <=> D-glycero-alpha-D-manno-Heptose 1-phosphate + Orthophosphate (R09771, EC 3.1.3.83). Catalysed by D-glycero-D-manno-heptose 1,7-bisphosphate phosphatase: B224_4979.
Step 4: D-glycero-alpha-D-manno-Heptose 1-phosphate <=> GDP-D-glycero-alpha-D-manno-heptose. Reaction R09772.

Further reactions
  3-Oxopropanoate <=> 3-Hydroxypropanoate. 3-Hydroxypropanoate + NADP+ <=> 3-Oxopropanoate + NADPH + H+ (R09289, EC 1.1.1.-). Catalysed by 3-hydroxy acid dehydrogenase / malonic semialdehyde reductase: B224_4871.
  3-Hydroxypropionyl-CoA <=> Propenoyl-CoA. 3-Hydroxypropionyl-CoA <=> Propenoyl-CoA + H2O (R03045, EC 4.2.1.17). Catalysed by 3-hydroxyacyl-CoA dehydrogenase / enoyl-CoA hydratase / 3-hydroxybutyryl-CoA epimerase: B224_2161; 3-hydroxyacyl-CoA dehydrogenase / enoyl-CoA hydratase / 3-hydroxybutyryl-CoA epimerase / enoyl-CoA isomerase: B224_5673.
  Propenoyl-CoA <=> Propanoyl-CoA. Propanoyl-CoA + NADP+ <=> Propenoyl-CoA + NADPH + H+ (R00919, EC 1.3.1.-). Catalysed by acrylyl-CoA reductase (NADPH): B224_5706.
  Acetaldehyde <=> Acetyl-CoA. Acetaldehyde + CoA + NAD+ <=> Acetyl-CoA + NADH + H+ (R00228, EC 1.2.1.10). Catalysed by acetaldehyde dehydrogenase / alcohol dehydrogenase: B224_1485.
  Acetoacetyl-CoA <=> (R)-3-Hydroxybutanoyl-CoA. (R)-3-Hydroxybutanoyl-CoA + NADP+ <=> Acetoacetyl-CoA + NADPH + H+ (R01977, EC 1.1.1.36). Catalysed by acetoacetyl-CoA reductase: B224_1964.
  2-Oxoglutarate <=> L-Glutamate. L-Glutamate + NADP+ + H2O <=> 2-Oxoglutarate + Ammonia + NADPH + H+ (R00248, EC 1.4.1.13, 1.4.1.4). Catalysed by glutamate dehydrogenase (NADP+): B224_3512; glutamate synthase (NADPH) large chain: B224_2985; glutamate synthase (NADPH) small chain: B224_2986.
  D-Erythrose 4-phosphate + Glycerone phosphate <=> Sedoheptulose 1,7-bisphosphate. Sedoheptulose 1,7-bisphosphate <=> Glycerone phosphate + D-Erythrose 4-phosphate (R01829, EC 4.1.2.13). Catalysed by fructose-bisphosphate aldolase, class II: B224_0365.
  5'-Methylthioadenosine <=> 5-Methylthio-D-ribose. 5'-Methylthioadenosine + H2O <=> Adenine + 5-Methylthio-D-ribose (R01401, EC 3.2.2.9). Catalysed by adenosylhomocysteine nucleosidase: B224_1443.
  5'-Methylthioadenosine <=> S-Methyl-5-thio-D-ribose 1-phosphate. 5'-Methylthioadenosine + Orthophosphate <=> Adenine + S-Methyl-5-thio-D-ribose 1-phosphate (R01402, EC 2.4.2.28). Catalysed by purine-nucleoside/S-methyl-5'-thioadenosine phosphorylase / adenosine deaminase: B224_5050.
  4-Methylthio-2-oxobutanoic acid <=> L-Methionine. 4-Methylthio-2-oxobutanoic acid + L-Glutamate <=> L-Methionine + 2-Oxoglutarate (R07396, EC 2.6.1.57). Catalysed by aromatic-amino-acid transaminase: B224_5900.
  Uroporphyrinogen III <=> Precorrin 2. 2 S-Adenosyl-L-methionine + Uroporphyrinogen III <=> 2 S-Adenosyl-L-homocysteine + Precorrin 2 (R03194, EC 2.1.1.107). Catalysed by uroporphyrin-III C-methyltransferase: B224_0718; uroporphyrin-III C-methyltransferase: B224_5966.
  trans-Anhydromevalonate 5-phosphate <=> Isopentenyl phosphate. trans-Anhydromevalonate 5-phosphate <=> Isopentenyl phosphate + CO2 (R12895, EC 4.1.1.126). Catalysed by flavin prenyltransferase: B224_0477.

The pathway described above: Metabolic pathways - Aeromonas media
KEGG pathway amed01100
